Path2Models BMID000000140869: Propanoate metabolism
Organism: Mycobacterium marinum (strain ATCC BAA-535 / M)
25 reactions and 69 genes.
The model assigns no subsystems; reactions are grouped by the KEGG pathway of their KEGG reaction, so a group may be only a fragment of its pathway. Arrows are two-way because the pipeline did not curate directions.

- CoA + acetoacetyl-CoA(4-) <-> 2 acetyl-CoA(4-) in the intracellular. Acetyl-CoA:acetyl-CoA C-acetyltransferase (EC 2.3.1.16, 2.3.1.9), encoded by MMAR_0504 or MMAR_2746 or MMAR_4032 or MMAR_4075 or MMAR_4393 or MMAR_4547 or MMAR_4613 or MMAR_4677 or MMAR_4788 or MMAR_5008 or MMAR_5033 or MMAR_5045.
- CoA + 3-oxopropanoate + NAD(+) <-> NADH(2-) + CO(2) + acetyl-CoA(4-) in the intracellular. 3-Oxopropanoate:NAD+ oxidoreductase (decarboxylating, CoA-acetylating) (EC 1.2.1.-, 1.2.1.18, 1.2.1.27), encoded by MMAR_1079 or MetaCyc_GJOB_1083_MONOMER.
- CO(2) + acetyl-CoA(4-) + NADPH <-> CoA + 3-oxopropanoate + NADP(+) in the intracellular. 3-Oxopropanoate:NADP+ oxidoreductase (decarboxylating, CoA-acetylating) (EC 1.2.1.-, 1.2.1.18), encoded by MMAR_1079.
- 3-oxopropanoate + L-glutamate <-> beta-alanine zwitterion + 2-oxoglutarate in the intracellular. beta-alanine:2-oxoglutarate aminotransferase (EC 2.6.1.19, 2.6.1.55), encoded by MMAR_2118 or MetaCyc_GJOB_168_MONOMER or MetaCyc_GJOB_2134_MONOMER.
- 3-oxopropanoate + L-alanine zwitterion <-> beta-alanine zwitterion + pyruvate in the intracellular. L-Alanine:3-oxopropanoate aminotransferase (EC 2.6.1.18), encoded by MMAR_2118.
- pyruvate + succinate(2-) <-> (2S,3R)-3-hydroxybutane-1,2,3-tricarboxylate in the intracellular. (2S,3R)-3-hydroxybutane-1,2,3-tricarboxylate pyruvate-lyase (succinate-forming) (EC 4.1.3.30), encoded by MMAR_1380 or MetaCyc_GJOB_1388_MONOMER.
- H(+) + malonyl-CoA(5-) + NADPH <-> CoA + 3-oxopropanoate + NADP(+) in the intracellular. 3-oxopropanoate:NADP+ oxidoreductase (CoA-malonylating) (EC 1.2.1.-, 1.2.1.18, 1.2.1.75), encoded by MMAR_1079.
- H(+) + malonyl-CoA(5-) + ADP + phosphate <-> acetyl-CoA(4-) + ATP + bicarbonate in the intracellular. Acetyl-CoA:carbon-dioxide ligase (ADP-forming) (EC 6.4.1.2), encoded by MMAR_4626 or MMAR_1251 or MMAR_3848.
- H(+) + (S)-methylmalonyl-CoA(5-) + ADP + phosphate <-> ATP + bicarbonate + propionyl-CoA(4-) in the intracellular. Propanoyl-CoA:carbon-dioxide ligase (ADP-forming) (EC 6.4.1.3), encoded by MMAR_1256 or MMAR_4534.
- CoA + NAD(+) + (S)-methylmalonate semialdehyde <-> NADH(2-) + CO(2) + propionyl-CoA(4-) in the intracellular. (S)-Methylmalonate semialdehyde:NAD+ oxidoreductase (CoA-propanoylating) (EC 1.2.1.27), encoded by MMAR_1079.
- H(+) + acetoacetate <-> CO(2) + acetone in the intracellular. Acetoacetate carboxy-lyase (acetone-forming) (EC 4.1.1.4), encoded by MMAR_4819.
- H(+) + NADH(2-) + (R)-methylmalonyl-CoA(5-) <-> CoA + NAD(+) + (S)-methylmalonate semialdehyde in the intracellular. 3-Oxopropanoate:NAD+ oxidoreductase (decarboxylating, CoA-acetylating) (EC 1.2.1.18), encoded by MMAR_1079.
- H(+) + NADH(2-) + propanal <-> propan-1-ol + NAD(+) in the intracellular. Propane-1,3-diol:NAD+ 1-oxidoreductase (EC 1.1.1.1, 1.1.1.202), encoded by MetaCyc_GJOB_2757_MONOMER or MetaCyc_GJOB_4142_MONOMER.
- CoA + propanoyl phosphate <-> propionyl-CoA(4-) + phosphate in the intracellular. propanoyl-CoA:phosphate propanoyltransferase (EC 2.3.1.8, 2.3.1.n10), encoded by MMAR_0710.
- H(+) + AMP + propionyl-CoA(4-) <-> CoA + propanoyl-AMP(1-) in the intracellular. Propionyladenylate:CoA propionyltransferase (EC 6.2.1.1, 6.2.1.17), encoded by MMAR_3488 or MMAR_5155.
- H(+) + ATP + propionate <-> diphosphate(3-) + propanoyl-AMP(1-) in the intracellular. ATP:propanoate adenylyltransferase (EC 2.8.3.1, 6.2.1.1, 6.2.1.17), encoded by MMAR_3488 or MMAR_5155.
- Electron-transferring flavoprotein + propionyl-CoA(4-) <-> a reduced electron-transfer flavoprotein + acryloyl-CoA(4-) in the intracellular. Propanoyl-CoA:(acceptor) 2,3-oxidoreductase (EC 1.3.8.7, 1.3.99.3), encoded by MMAR_0156 or MMAR_0331 or MMAR_0374 or MMAR_0488 or MMAR_1509 or MMAR_3132 or MMAR_3512 or MMAR_4532 or MMAR_4741.
- H2O + acryloyl-CoA(4-) <-> 3-hydroxypropanoyl-CoA(4-) in the intracellular. 3-Hydroxypropionyl-CoA hydro-lyase (EC 4.2.1.116, 4.2.1.17), encoded by MMAR_0465 or MMAR_0778 or MMAR_0962 or MMAR_1002 or MMAR_1004 or MMAR_1662 or MMAR_1903 or MMAR_2037 or MMAR_2278 or MMAR_2863 or MMAR_4309 or MMAR_4395 or MMAR_4396 or MMAR_4536 or MMAR_4625 or MMAR_4676 or MMAR_5002 or MMAR_5039 or MMAR_5329.
- H(+) + CoA + 3-hydroxypropanoate <-> 3-hydroxypropanoyl-CoA(4-) + H2O in the intracellular. R03158 (EC 3.1.2.4), encoded by MMAR_2370 or MetaCyc_GJOB_4428_MONOMER.
- (2R,3S)-2-methylcitrate <-> (Z)-but-2-ene-1,2,3-tricarboxylate + H2O in the intracellular. 2-Hydroxybutane-1,2,3-tricarboxylate hydro-lyase (EC 4.2.1.79), encoded by MMAR_1379.
- ATP + propionate <-> propanoyl phosphate + ADP in the intracellular. ATP:propanoate phosphotransferase (EC 2.7.2.1, 2.7.2.15), encoded by MMAR_0711.
- NH4(+) + 2-oxobutanoate <-> 1-aminocyclopropanecarboxylic acid zwitterion + H2O in the intracellular. 1-aminocyclopropane-1-carboxylate aminohydrolase (isomerizing) (EC 3.5.99.7), encoded by MetaCyc_GJOB_2963_MONOMER.
- ADP + phosphate + succinyl-CoA(5-) <-> CoA + succinate(2-) + ATP in the intracellular. Succinate:CoA ligase (ADP-forming) (EC 6.2.1.4, 6.2.1.5), encoded by MMAR_4549 or MMAR_4550.
- H(+) + CoA + succinate(2-) + GTP <-> GDP(2-) + phosphate + succinyl-CoA(5-) in the intracellular. Succinate:CoA ligase (GDP-forming) (EC 6.2.1.4), encoded by MMAR_4549 or MMAR_4550.
- succinyl-CoA(5-) <-> (R)-methylmalonyl-CoA(5-) in the intracellular. (R)-Methylmalonyl-CoA CoA-carbonylmutase (EC 5.4.99.2), encoded by MMAR_2302 or MMAR_2303 or MMAR_4797 or MMAR_4798.

Genes: MMAR_4549, MMAR_4550, MMAR_0504, MMAR_2746, MMAR_4032, MMAR_4075, MMAR_4393, MMAR_4547, MMAR_4613, MMAR_4677, MMAR_4788, MMAR_5008, MMAR_5033, MMAR_5045, MMAR_4819, MMAR_2302, MMAR_2303, MMAR_4797, MMAR_4798, MMAR_1256, MMAR_4534, MMAR_1079, MMAR_0465, MMAR_0778, MMAR_0962, MMAR_1002, MMAR_1004, MMAR_1662, MMAR_1903, MMAR_2037, MMAR_2278, MMAR_2863, MMAR_4309, MMAR_4395, MMAR_4396, MMAR_4536, MMAR_4625, MMAR_4676, MMAR_5002, MMAR_5039, MMAR_5329, MetaCyc_GJOB_1083_MONOMER, MMAR_2118, MetaCyc_GJOB_168_MONOMER, MetaCyc_GJOB_2134_MONOMER, MMAR_4626, MMAR_1251, MMAR_3848, MMAR_0710, MMAR_1379, MMAR_3488, MMAR_5155, MMAR_0711, MMAR_1380, MetaCyc_GJOB_1388_MONOMER, MMAR_0156, MMAR_0331, MMAR_0374, MMAR_0488, MMAR_1509, MMAR_3132, MMAR_3512, MMAR_4532, MMAR_4741, MMAR_2370, MetaCyc_GJOB_4428_MONOMER, MetaCyc_GJOB_2757_MONOMER, MetaCyc_GJOB_4142_MONOMER, MetaCyc_GJOB_2963_MONOMER